Nitrogen metabolism in Mesomycoplasma hyorhinis SK76
Subsystem of KBase model GCF_000313635.1, a genome-scale metabolic model of Mesomycoplasma hyorhinis SK76. It holds 4 reactions.
The model file names no subsystems; reactions are grouped by the subsystem or pathway that their identifiers have in BiGG, VMH, KEGG or MetaCyc, so a group may be only a fragment of its pathway.

1. nitrous-oxide:NAD+ oxidoreductase, EC 1.7.1.14
   H2O + NAD + Nitrous oxide -> NADH + H+ + 2 NO  (cytosol)

2. nitric-oxide:ferricytochrome-c oxidoreductase, EC 1.7.2.1
   H2O + Cytochrome c3+ + NO -> 2 H+ + Nitrite + Cytochrome c2+  (cytosol)

3. Ammonia:ferredoxin oxidoreductase, EC 1.7.7.1
   8 H+ + Nitrite + 6 Reducedferredoxin -> 2 H2O + NH3 + 6 Oxidizedferredoxin  (cytosol)

4. reduced ferredoxin:dinitrogen oxidoreductase (ATP-hydrolysing), EC 1.18.6.1
   16 ADP + 16 Phosphate + 2 NH3 + 6 H+ + 8 Oxidizedferredoxin + H2 -> 16 H2O + 16 ATP + N2 + 8 Reducedferredoxin  (cytosol)